# Cardiolipin Biosynthesis CL(18:4(6Z,9Z,12Z,15Z)/18:0/14:0/16:0) (SMP0660014)

Organism: Rattus norvegicus
Category: Metabolite Pathway / Metabolic
Propagated by homology from SMP0219436

## Summary
Cardiolipin (CL) is an important component of the inner mitochondrial membrane where it constitutes about 20% of the total lipid composition. It is essential for the optimal function of numerous enzymes that are involved in mitochondrial energy metabolism (Wikipedia). Cardiolipin biosynthesis occurs mainly in the mitochondria, but there also exists an alternative synthesis route for CDP-diacylglycerol that takes place in the endoplasmic reticulum. This second route may supplement this pathway. All membrane-localized enzymes are coloured dark green in the image. First, dihydroxyacetone phosphate (or glycerone phosphate) from glycolysis is used by the cytosolic enzyme glycerol-3-phosphate dehydrogenase [NAD(+)] to synthesize sn-glycerol 3-phosphate. Second, the mitochondrial outer membrane enzyme glycerol-3-phosphate acyltransferase esterifies an acyl-group to the sn-1 position of sn-glycerol 3-phosphate to form 1-acyl-sn-glycerol 3-phosphate (lysophosphatidic acid or LPA). Third, the enzyme 1-acyl-sn-glycerol-3-phosphate acyltransferase converts LPA into phosphatidic acid (PA or 1,2-diacyl-sn-glycerol 3-phosphate) by esterifying an acyl-group to the sn-2 position of the glycerol backbone. PA is then transferred to the inner mitochondrial membrane to continue cardiolipin synthesis. Fourth, magnesium-dependent phosphatidate cytidylyltransferase catalyzes the conversion of PA into CDP-diacylglycerol. Fifth, CDP-diacylglycerol--glycerol-3-phosphate 3-phosphatidyltransferase synthesizes phosphatidylglycerophosphate (PGP). Sixth, phosphatidylglycerophosphatase and protein-tyrosine phosphatase dephosphorylates PGP to form phosphatidylglycerol (PG). Last, cardiolipin synthase catalyzes the synthesis of cardiolipin by transferring a phosphatidyl group from a second CDP-diacylglycerol to PG. It requires a divalent metal cation cofactor.

## References
PMID 15057822, PMID 22673903, PMID 15489334, PMID 15632090